2016_06_23_gapped_meoh_producing (austinmprince/SystemsBio): Coenzyme F430 Biosynthesis
Organism: an organism or community that the file does not name
5 reactions.

reaction | equation | compartment | EC | gene rule | PMID
rxn10508[c0]: coenzyme F430 precursor synthase 1 (aminase) | 2 H2O + 2 ATP + 2 L-Glutamine + Precorrin 2 + Ni2+ <=> 4 H+ + 2 Phosphate + 2 ADP + 2 L-Glutamate + coenzyme F390 precursor 1 | cytosol | - | - | -
rxn10509[c0]: coenzyme F430 precursor synthase 2 (reduction) | 2 H+ + NADH + coenzyme F390 precursor 1 <=> NAD + Dihydrocorphinate[c0] | cytosol | - | - | -
rxn10510[c0]: coenzyme F430 precursor synthase 3 (reduction) | H+ + NADH + Dihydrocorphinate[c0] <=> NAD + Tetrahydrocorphinate[c0] | cytosol | - | - | -
rxn10511[c0]: coenzyme F430 precursor synthase 4 (cyclization) | Tetrahydrocorphinate[c0] <=> 15,17-seco-F430-17-acid | cytosol | - | - | -
rxn10512[c0]: coenzyme F430 precursor synthase 5 (cyclization) | H+ + 15,17-seco-F430-17-acid <=> H2O + Factor F430 | cytosol | - | - | -